gapseq_com (YunliEricHsieh/IMIC): dTDP-3-acetamido-3,6-dideoxy-alpha-D-glucose biosynthesis
Organism: an organism or community that the file does not name
5 reactions and 7 genes.
The model file names no subsystems; reactions are grouped by the subsystem or pathway that their identifiers have in BiGG, VMH, KEGG or MetaCyc, so a group may be only a fragment of its pathway.

reaction | equation | compartment | EC | gene rule | PMID
dTTP:alpha-D-glucose-1-phosphate thymidylyltransferase | Glucose-1-phosphate-c0 + TTP-c0 => PPi-c0 + dTDPglucose-c0 | c 8 | - | HLX50_21060 | -
dTDPglucose 4,6-hydro-lyase | dTDPglucose-c0 => dTDP-4-oxo-6-deoxy-D-glucose-c0 + H2O-c0 | c 8 | - | HLX50_10720 | -
dTTP:alpha-D-glucose-1-phosphate thymidylyltransferase | PPi-c0 + dTDPglucose-c0 => Glucose-1-phosphate-c0 + TTP-c0 | c 8 | - | HLX50_20970 | -
dTDP-3-amino-3,6-dideoxy-alpha-D-glucopyranose:2-oxoglutarate aminotransferase | dTDP-3-oxo-6-deoxy-D-glucose-c0 + L-Glutamate-c0 => 2-Oxoglutarate-c0 + dTDP-3-amino-3,6-dideoxy-D-glucose-c0 | c 8 | - | HLX50_04270 or HLX50_22380 | -
dTDP-3-amino-3,6-dideoxy-alpha-D-glucopyranose:2-oxoglutarate aminotransferase | 2-Oxoglutarate-c0 + dTDP-3-amino-3,6-dideoxy-D-glucose-c0 => dTDP-3-oxo-6-deoxy-D-glucose-c0 + L-Glutamate-c0 | c 8 | - | HLX50_19340 or HLX50_21555 | -